One subsystem of 1118059.3 (emmamglass/ProbioticsAndWomensHealth), a genome-scale metabolic model of Kallipyga massiliensis ph2: 6 reactions and 10 genes.
The model file names no subsystems; reactions are grouped by the subsystem or pathway that their identifiers have in BiGG, VMH, KEGG or MetaCyc, so a group may be only a fragment of its pathway.
Gene identifiers with a prefix, such as cpe:CPE2338, appear to be sequence matches in KEGG and can belong to other species.

reaction | equation | compartment | EC | gene rule | PMID
1,4-alpha-D-Glucan:orthophosphate alpha-D-glucosyltransferase | Glucose-1-phosphate + Amylose <-> Starch + Phosphate | cytosol | 2.4.1.1 | cpe:CPE2338 or let:O77CONTIG1_04657 or apr:Apre_0414 or apr:Apre_0872 | -
Adenosine Diphosphate Glucose Pyrophosphorylase | ATP + Glucose-1-phosphate -> ADPglucose + PPi | cytosol | 2.7.7.27 | apr:Apre_0868 or apr:Apre_0869 | -
beta-D-Glucose 1-phosphate 1,6-phosphomutase | beta-D-Glucose 1-phosphate <-> beta-D-Glucose 6-phosphate | cytosol | 5.4.2.6 | stw:Y1U_C0364 or aarg:Aargi30884_05980 | -
Isomaltose 6-alpha-D-glucanohydrolase | Brachiose + H2O <-> beta-D-Glucose + ALPHA-D-GLUCOSE | cytosol | 3.2.1.10 | scc:Spico_0768 | -
Cellobiose Glucohydrolase | CELB + H2O <-> 2 beta-D-Glucose | cytosol | 3.2.1.21 | ert:EUR_17040 | -
D-Glucoside glucohydrolase | D-Glucoside + H2O <-> ROH + D-Glucose | cytosol | 3.2.1.21 | ert:EUR_17040 | -

Genes: cpe:CPE2338, let:O77CONTIG1_04657, apr:Apre_0414, apr:Apre_0872, apr:Apre_0868, apr:Apre_0869, stw:Y1U_C0364, aarg:Aargi30884_05980, scc:Spico_0768, ert:EUR_17040

Subsystem: Starch and sucrose metabolism